One subsystem of KBase model GCF_001281465.1, a genome-scale metabolic model of Cupriavidus gilardii CR3: 18 reactions and 13 genes.
The model file names no subsystems; reactions are grouped by the subsystem or pathway that their identifiers have in BiGG, VMH, KEGG or MetaCyc, so a group may be only a fragment of its pathway.

reaction | equation | compartment | EC | gene rule | PMID
phosphoenolpyruvate:D-arabinose-5-phosphate C-(1-carboxyvinyl)transferase (phosphate-hydrolysing, 2-carboxy-2-oxoethyl-forming) | H2O + Phosphoenolpyruvate + D-Arabinose5-phosphate => Phosphate + 3-Deoxy-D-manno-octulosonate8-phosphate | cytosol | 2.5.1.55, 4.1.2.16 | CR3_RS05160 | -
3-Deoxy-D-manno-octulosonate-8-phosphate 8-phosphohydrolase | H2O + 3-Deoxy-D-manno-octulosonate8-phosphate => Phosphate + KDO | cytosol | 3.1.3.45 | - | -
CTP:3-deoxy-D-manno-octulosonate cytidylyltransferase | CTP + KDO => PPi + H+ + CMP-KDO | cytosol | 2.7.7.38 | CR3_RS11140 | -
CMP-3-deoxy-D-manno-oct-2-ulosonate:lipid IVA 3-deoxy-D-manno-oct-2-ulosonate transferase | CMP-KDO + Lipid IV(A) => CMP + H+ + KDO-lipid IV(A) | cytosol | 2.4.99.12 | - | -
CMP-3-deoxy-D-manno-oct-2-ulosonate:(KDO)-lipid IVA 3-deoxy-D-manno-oct-2-ulosonate transferase | CMP-KDO + KDO-lipid IV(A) => CMP + H+ + kdo2-lipid iva | cytosol | 2.4.99.13 | - | -
Endotoxin Synthesis (lauroyl transferase) | kdo2-lipid iva + Dodecanoyl-ACP => Lauroyl-KDO2-lipid IV(A) + ACP | cytosol | 2.3.1.-, 2.3.1.241 | CR3_RS00775 and CR3_RS00780 and CR3_RS00785 | -
Endotoxin Synthesis (myristoyl transferase) | Lauroyl-KDO2-lipid IV(A) + Myristoyl-ACP => kdo2-lipid a + ACP | cytosol | 2.3.1.- | - | -
(R)-3-Hydroxytetradecanoly-[acyl-carrier-protein]:UDP-N-acetyl-glucosamine 3-O-(3-hydroxytetradecanoyl)transferase | UDP-N-acetylglucosamine + H+ + HMA => UDP-3-O-(beta-hydroxymyristoyl)-N-acetylglucosamine + ACP | cytosol | 2.3.1.129 | CR3_RS06275 | -
UDP-3-O-[(3R)-3-hydroxymyristoyl]-N-acetylglucosamine amidohydrolase | H2O + UDP-3-O-(beta-hydroxymyristoyl)-N-acetylglucosamine <=> Acetate + UDP-3-O-(beta-hydroxymyristoyl)-D-glucosamine | cytosol | 3.5.1.108 | CR3_RS12870 | -
(3R)-3-hydroxymyristoyl-[acyl-carrier protein]:UDP-3-O-[(3R)-3-hydroxymyristoyl]-alpha-D-glucosamine N-acetyltransferase | UDP-3-O-(beta-hydroxymyristoyl)-D-glucosamine + HMA => UDP-2,3-bis(3-hydroxytetradecanoyl)glucosamine + ACP | cytosol | 2.3.1.191 | CR3_RS06265 | -
UDP-2,3-bis(3-hydroxytetradecanoyl)glucosamine:2,3-bis-(3-hydroxytetradecanoyl)-alpha-D-glucosaminyl-1-phosphate 2,3-bis(3-hydroxytetradecanoyl)-glucosaminyltransferase | UDP-2,3-bis(3-hydroxytetradecanoyl)glucosamine + Lipid X <=> UDP + Lipid A disaccharide | cytosol | 2.4.1.182 | CR3_RS06280 | -
ATP:2,3,2',3'-tetrakis(3-hydroxytetradecanoyl)-D-glucosaminyl-beta-D-1,6-glucosaminyl-alpha-phosphate 4-O'-phosphotransferase | ATP + Lipid A disaccharide <=> ADP + H+ + Lipid IV(A) | cytosol | 2.7.1.130 | CR3_RS11130 | -
UDP-2,3-bis[(3R)-3-hydroxymyristoyl]-alpha-D-glucosamine 2,3-bis[(3R)-3-hydroxymyristoyl]-beta-D-glucosaminyl 1-phosphate phosphohydrolase | H2O + UDP-2,3-bis(3-hydroxytetradecanoyl)glucosamine => 2 H+ + UMP + Lipid X | cytosol | 3.6.1.54 | CR3_RS05320 | -
D-glycero-beta-D-manno-heptose-7-phosphate aldose-ketose-isomerase | Sedoheptulose7-phosphate => D-Glycero-D-manno-heptose7-phosphate | cytosol | 5.3.1.28 | - | -
ATP:D-glycero-beta-D-manno-heptose 7-phosphate 1-phosphotransferase | ATP + D-Glycero-D-manno-heptose7-phosphate => ADP + H+ + D-Glycero-D-manno-heptose1-7-bisphosphate | cytosol | 2.7.1.167 | - | -
D-glycero-beta-D-manno-heptose 1,7-bisphosphate 7-phosphohydrolase | H2O + D-Glycero-D-manno-heptose1-7-bisphosphate => Phosphate + D-Glycero-D-manno-heptose1-phosphate | cytosol | 3.1.3.82 | CR3_RS18305 | -
ATP:D-glycero-beta-D-manno-heptose 1-phosphate adenylyltransferase | ATP + D-Glycero-D-manno-heptose1-phosphate => PPi + ADP-D-glycero-D-manno-heptose | cytosol | 2.7.7.70 | - | -
ADP-D-glycero-D-manno-heptose 6-epimerase | ADP-D-glycero-D-manno-heptose <=> ADP-L-glycero-D-manno-heptose | cytosol | 5.1.3.20 | CR3_RS03760 | -

Genes: CR3_RS11130, CR3_RS05160, CR3_RS18305, CR3_RS06280, CR3_RS06265, CR3_RS12870, CR3_RS11140, CR3_RS00775, CR3_RS00780, CR3_RS00785, CR3_RS06275, CR3_RS05320, CR3_RS03760

Subsystem: Lipopolysaccharide biosynthesis